One subsystem of TBepimetabat3475Balanced (celawson87/reverseEcology), a genome-scale metabolic model of an organism or community that the file does not name: 3 reactions and 1 gene.

1. (S)-Dihydroorotate:oxygen oxidoreductase, EC 1.3.3.1, 1.3.99.11
   O2 + S-Dihydroorotate → H2O2 + Orotate  (cytoplasm)
   Genes: unknown gene and kb|g.236063.CDS.398

2. dihydoorotic acid dehydrogenase (quinone8), EC 1.3.3.1
   Ubiquinone-8 + S-Dihydroorotate → Ubiquinol-8 + Orotate  (cytoplasm)
   Genes: unknown gene and kb|g.236063.CDS.398

3. dihydroorotic acid (menaquinone-8), EC 1.3.3.1
   Menaquinone 8 + S-Dihydroorotate → Menaquinol 8 + Orotate  (cytoplasm)
   Genes: unknown gene and kb|g.236063.CDS.398

Subsystem: De Novo Pyrimidine Synthesis|YgfZ